# Glutathione metabolism - Tropheryma whipplei TW08/27
KEGG pathway tws00480
Organism: Tropheryma whipplei TW08/27 (Prokaryotes > Bacteria > Actinomycetota > Tropheryma)
Derived from the reference map by orthology, which does not show that the pathway is active here.
Class: Metabolism > Metabolism of other amino acids

Reactions
* Cys-Gly => Glycine + L-Cysteine. Cys-Gly + H2O <=> L-Cysteine + Glycine (R00899, EC 3.4.11.1, 3.4.11.2). Catalysed by leucyl aminopeptidase: TW261; aminopeptidase N: pepN (TW371).
* R-S-Cysteinylglycine => S-Substituted L-cysteine + Glycine. R-S-Cysteinylglycine + H2O <=> S-Substituted L-cysteine + Glycine (R04951, EC 3.4.11.1, 3.4.11.2). Catalysed by leucyl aminopeptidase: TW261; aminopeptidase N: pepN.
* NADP+ => NADPH. 6-Phospho-D-gluconate + NADP+ <=> D-Ribulose 5-phosphate + CO2 + NADPH + H+ (R01528, EC 1.1.1.44). Catalysed by 6-phosphogluconate dehydrogenase: gnd (TW272).
* NADP+ => NADPH. beta-D-Glucose 6-phosphate + NADP+ <=> D-Glucono-1,5-lactone 6-phosphate + NADPH + H+ (R02736, EC 1.1.1.363, 1.1.1.49). Catalysed by glucose-6-phosphate 1-dehydrogenase: zwf (TW428).
